One subsystem of Path2Models BMID000000142112, a genome-scale metabolic model of Geitlerinema sp. PCC 7407: 1 reaction and 1 gene.
The model assigns no subsystems; reactions are grouped by the KEGG pathway of their KEGG reaction, so a group may be only a fragment of its pathway. Arrows are two-way because the pipeline did not curate directions.

- sedoheptulose 7-phosphate(2-) + 1-deoxy-1-imino-D-erythrose 4-phosphate <=> 3-amino-3-deoxy-D-fructose 6-phosphate + D-ribose 5-phosphate in the intracellular. sedoheptulose-7-phosphate:D-glyceraldehyde-3-phosphate glycolaldehydetransferase (EC 2.2.1.-, 2.2.1.1), encoded by GEI7407_2976.

Subsystem: Biosynthesis of ansamycins